Phenylalanine, tyrosine and tryptophan biosynthesis in Thermobaculum terrenum (strain ATCC BAA-798 / YNP1)
Subsystem of Path2Models BMID000000141344, a genome-scale metabolic model of Thermobaculum terrenum (strain ATCC BAA-798 / YNP1). It holds 29 reactions and 39 genes.
The model assigns no subsystems; reactions are grouped by the KEGG pathway of their KEGG reaction, so a group may be only a fragment of its pathway. Arrows are two-way because the pipeline did not curate directions.

1. L-serine hydro-lyase [adding 1-C-(indol-3-yl)glycerol 3-phosphate; L-tryptophan and glyceraldehyde-3-phosphate-forming], EC 4.2.1.20
   H2O + D-glyceraldehyde 3-phosphate + L-tryptophan zwitterion ⇌ L-serine + (1S,2R)-1-C-(indol-3-yl)glycerol 3-phosphate(2-)  (intracellular)
   Genes: Tter_1248 or Tter_1249 or MetaCyc_GHMJ_1289_MONOMER or MetaCyc_GHMJ_1288_MONOMER

2. (1S,2R)-1-C-(indol-3-yl)glycerol 3-phosphate D-glyceraldehyde-3-phosphate-lyase, EC 4.1.2.8, 4.2.1.20
   indole + D-glyceraldehyde 3-phosphate ⇌ (1S,2R)-1-C-(indol-3-yl)glycerol 3-phosphate(2-)  (intracellular)
   Genes: Tter_1248 or MetaCyc_GHMJ_1289_MONOMER or MetaCyc_GHMJ_1288_MONOMER

3. 1-(2-Carboxyphenylamino)-1-deoxy-D-ribulose-5-phosphate carboxy-lyase(cyclizing), EC 4.1.1.48
   H(+) + 1-(2-carboxylatophenylamino)-1-deoxy-D-ribulose 5-phosphate(3-) ⇌ CO(2) + H2O + (1S,2R)-1-C-(indol-3-yl)glycerol 3-phosphate(2-)  (intracellular)
   Genes: Tter_1251 or MetaCyc_GHMJ_1291_MONOMER

4. prephenate hydro-lyase (decarboxylating; phenylpyruvate-forming), EC 1.3.1.12, 4.2.1.51, 4.2.1.91
   H(+) + prephenate ⇌ CO(2) + H2O + keto-phenylpyruvate  (intracellular)
   Genes: Tter_0877 or MetaCyc_GHMJ_899_MONOMER

5. L-arogenate hydro-lyase (decarboxylating; L-phenylalanine-forming), EC 4.2.1.51, 4.2.1.91
   H(+) + L-arogenate(1-) ⇌ CO(2) + H2O + L-phenylalanine  (intracellular)
   Genes: Tter_0877

6. Prephenate:NADP+ oxidoreductase(decarboxylating), EC 1.3.1.13, 1.3.1.43
   CO(2) + 3-(4-hydroxyphenyl)pyruvate + NADPH ⇌ NADP(+) + prephenate  (intracellular)
   Genes: MetaCyc_GHMJ_106_MONOMER or MetaCyc_GHMJ_506_MONOMER

7. Shikimate:NADP+ 3-oxidoreductase, EC 1.1.1.25, 1.1.1.282
   H(+) + NADPH + 3-Dehydroshikimate ⇌ NADP(+) + shikimate  (intracellular)
   Genes: Tter_0108 or MetaCyc_GHMJ_108_MONOMER

8. ATP:shikimate 3-phosphotransferase, EC 2.7.1.71
   H(+) + 3-phosphoshikimate + ADP ⇌ ATP + shikimate  (intracellular)
   Genes: Tter_0165 or MetaCyc_GHMJ_168_MONOMER

9. Shikimate:pyrroloquinoline-quinone 3-oxidoreductase, EC 1.1.5.8, 1.1.99.25
   3-Dehydroshikimate + pyrroloquinoline quinol(3-) ⇌ pyrroloquinoline quinone + shikimate  (intracellular)
   Genes: Tter_0108

10. shikimate:NAD+ 3-oxidoreductase, EC 1.1.1.-, 1.1.1.25, 1.1.1.282
   H(+) + NADH(2-) + 3-Dehydroshikimate ⇌ shikimate + NAD(+)  (intracellular)
   Genes: Tter_0108

11. L-phenylalanine:NAD+ oxidoreductase (deaminating), EC 1.4.1.20, 1.4.1.9
   H2O + NAD(+) + L-phenylalanine ⇌ H(+) + NADH(2-) + NH4(+) + keto-phenylpyruvate  (intracellular)
   Genes: Tter_0256 or Tter_0660

12. Prephenate:NAD+ oxidoreductase(decarboxylating), EC 1.3.1.12, 1.3.1.43, 1.3.1.52
   prephenate + NAD(+) ⇌ NADH(2-) + CO(2) + 3-(4-hydroxyphenyl)pyruvate  (intracellular)
   Genes: MetaCyc_GHMJ_106_MONOMER or MetaCyc_GHMJ_506_MONOMER

13. L-tyrosine:2-oxoglutarate aminotransferase, EC 2.6.1.1, 2.6.1.5, 2.6.1.57, 2.6.1.9
   2-oxoglutarate + L-tyrosine zwitterion ⇌ 3-(4-hydroxyphenyl)pyruvate + L-glutamate  (intracellular)
   Genes: Tter_0256 or Tter_0660

14. L-Tyrosine:oxygen oxidoreductase (deaminating), EC 1.4.3.2
   H(+) + H2O + dioxygen + L-tyrosine zwitterion ⇌ H(+) + NH4(+) + 3-(4-hydroxyphenyl)pyruvate + hydrogen peroxide  (intracellular)
   Genes: Tter_0256 or Tter_0660

15. L-tyrosine:pyruvate aminotransferase, EC 2.6.1.58
   pyruvate + L-tyrosine zwitterion ⇌ 3-(4-hydroxyphenyl)pyruvate + L-alanine zwitterion  (intracellular)
   Genes: Tter_0256 or Tter_0660

16. L-phenylalanine:pyruvate aminotransferase, EC 2.6.1.58
   pyruvate + L-phenylalanine ⇌ keto-phenylpyruvate + L-alanine zwitterion  (intracellular)
   Genes: Tter_0256 or Tter_0660

17. L-Phenylalanine:2-oxoglutarate aminotransferase, EC 2.6.1.1, 2.6.1.24, 2.6.1.42, 2.6.1.5, 2.6.1.57, 2.6.1.58, 2.6.1.60, 2.6.1.7, 2.6.1.9
   2-oxoglutarate + L-phenylalanine ⇌ keto-phenylpyruvate + L-glutamate  (intracellular)
   Genes: Tter_0660 or Tter_0256

18. Chorismate pyruvate-lyase (amino-accepting), EC 4.1.3.27
   H(+) + anthranilate + pyruvate + L-glutamate ⇌ chorismate(2-) + L-glutamine zwitterion  (intracellular)
   Genes: Tter_1254 or Tter_1255 or MetaCyc_GHMJ_1294_MONOMER or MetaCyc_GHMJ_1295_MONOMER

19. 5-O-(1-Carboxyvinyl)-3-phosphoshikimate phosphate-lyase (chorismate-forming), EC 4.2.3.5
   chorismate(2-) + phosphate ⇌ 5-O-(1-carboxylatovinyl)-3-phosphonatoshikimate  (intracellular)
   Genes: Tter_0109 or MetaCyc_GHMJ_109_MONOMER

20. Phosphoenolpyruvate:3-phosphoshikimate 5-O-(1-carboxyvinyl)-transferase, EC 2.5.1.19
   3-phosphoshikimate + phosphoenolpyruvate ⇌ 5-O-(1-carboxylatovinyl)-3-phosphonatoshikimate + phosphate  (intracellular)
   Genes: Tter_0107 or MetaCyc_GHMJ_107_MONOMER

21. chorismate pyruvate-lyase (amino-accepting; anthranilate-forming), EC 4.1.3.27
   H(+) + anthranilate + H2O + pyruvate ⇌ NH4(+) + chorismate(2-)  (intracellular)
   Genes: Tter_1254 or Tter_1255

22. Chorismate pyruvatemutase, EC 5.4.99.5
   chorismate(2-) ⇌ prephenate  (intracellular)
   Genes: MetaCyc_GHMJ_1283_MONOMER

23. L-Phenylalanine:oxygen oxidoreductase (deaminating), EC 1.4.3.2
   H2O + dioxygen + L-phenylalanine ⇌ NH4(+) + keto-phenylpyruvate + hydrogen peroxide  (intracellular)
   Genes: Tter_0256 or Tter_0660

24. L-serine hydro-lyase (adding indole; L-tryptophan-forming), EC 4.2.1.122, 4.2.1.20
   H2O + L-tryptophan zwitterion ⇌ indole + L-serine  (intracellular)
   Genes: Tter_1249 or Tter_1248 or MetaCyc_GHMJ_1289_MONOMER or MetaCyc_GHMJ_1288_MONOMER

25. Phosphoenolpyruvate:D-erythrose-4-phosphate C-(1-carboxyvinyl)transferase (phosphate hydrolysing, 2-carboxy-2-oxoethyl-forming), EC 2.5.1.54, 4.1.2.15
   H2O + D-erythrose 4-phosphate(2-) + phosphoenolpyruvate ⇌ 7-phospho-2-dehydro-3-deoxy-D-arabino-heptonate + phosphate  (intracellular)
   Genes: Tter_1247 or Tter_2065 or MetaCyc_GHMJ_2126_MONOMER or MetaCyc_GHMJ_2517_MONOMER or MetaCyc_GHMJ_2592_MONOMER or MetaCyc_GHMJ_1287_MONOMER

26. 2-Dehydro-3-deoxy-D-arabino-heptonate 7-phosphate phosphate-lyase (cyclyzing), EC 4.2.3.4, 4.6.1.3
   (-)-3-dehydroquinate + phosphate ⇌ 7-phospho-2-dehydro-3-deoxy-D-arabino-heptonate  (intracellular)
   Genes: Tter_1241 or MetaCyc_GHMJ_1281_MONOMER

27. N-(5-Phospho-D-ribosyl)anthranilate:pyrophosphate phosphoribosyl-transferase, EC 2.4.2.18
   anthranilate + 5-phosphoribosyl diphosphate ⇌ diphosphate(3-) + N-(5-phosphonato-beta-D-ribosyl)anthranilate  (intracellular)
   Genes: Tter_1253 or MetaCyc_GHMJ_1293_MONOMER

28. N-(5-Phospho-beta-D-ribosyl)anthranilate ketol-isomerase, EC 5.3.1.24
   N-(5-phosphonato-beta-D-ribosyl)anthranilate ⇌ 1-(2-carboxylatophenylamino)-1-deoxy-D-ribulose 5-phosphate(3-)  (intracellular)
   Genes: Tter_1250 or MetaCyc_GHMJ_1290_MONOMER

29. 3-Dehydroquinate hydro-lyase, EC 4.2.1.10
   H2O + 3-Dehydroshikimate ⇌ (-)-3-dehydroquinate  (intracellular)
   Genes: Tter_1242 or MetaCyc_GHMJ_1282_MONOMER